One subsystem of KBase model GCF_000010505.1, a genome-scale metabolic model of Porphyromonas gingivalis ATCC 33277: 4 reactions and 1 gene.
The model file names no subsystems; reactions are grouped by the subsystem or pathway that their identifiers have in BiGG, VMH, KEGG or MetaCyc, so a group may be only a fragment of its pathway.

- NAD + (S)-3-Hydroxybutyryl-CoA <=> NADH + H+ + Acetoacetyl-CoA in the cytosol. (S)-3-Hydroxybutanoyl-CoA:NAD+ oxidoreductase (EC 1.1.1.211, 1.1.1.35), encoded by PGN_RS05645.
- 6 NADH + 7 Acetyl-CoA + 5 H2O2 + 7 H+ => 6 H2O + 6 NAD + 5 O2 + 6 CoA + Tetradecenoyl-CoA in the cytosol. Fatty acid oxidation (double bond on odd num. carbon), peroxisomal, no gene assigned.
- 2 Acetyl-CoA => CoA + Acetoacetyl-CoA in the cytosol. Acetyl-CoA:acetyl-CoA C-acetyltransferase (EC 2.3.1.9), no gene assigned.
- 8 NADH + 9 Acetyl-CoA + 7 H2O2 + 9 H+ => 8 H2O + 8 NAD + 7 O2 + 8 CoA + Octadecenoyl-CoA in the cytosol. Fatty acid oxidation (double bond on odd num. carbon), peroxisomal, no gene assigned.

Subsystem: Fatty Acid Degradation